Inositol phosphate metabolism in Treponema pallidum subsp. pallidum (strain Chicago)
Subsystem of Path2Models BMID000000142151, a genome-scale metabolic model of Treponema pallidum subsp. pallidum (strain Chicago). It holds 1 reaction and 1 gene.
The model assigns no subsystems; reactions are grouped by the KEGG pathway of their KEGG reaction, so a group may be only a fragment of its pathway. Arrows are two-way because the pipeline did not curate directions.

1. D-glyceraldehyde-3-phosphate aldose-ketose-isomerase, EC 5.3.1.1
   glycerone phosphate ⇌ D-glyceraldehyde 3-phosphate  (intracellular)
   Genes: TPChic_0537